# Bacterial secretion system - Salmonella enterica subsp. enterica serovar Enteritidis OLF-SE1-1019-1
KEGG pathway senl03070
Organism: Salmonella enterica subsp. enterica serovar Enteritidis OLF-SE1-1019-1 (Prokaryotes > Bacteria > Enterobacteria > Salmonella)
Genes are placed on KEGG's reference pathway by orthology. The organism may not use every step.
Class: Environmental Information Processing > Membrane transport

Gram-negative bacteria secrete a wide range of proteins whose functions include biogenesis of organelles, such as pilli and flagella, nutrient acquisition, virulence, and efflux of drugs and other toxins. Six distinct secretion systems have been shown to mediate protein export through the inner and outer membranes of Gram-negative bacteria. These pathways are highly conserved throughout the Gram-negative bacterial species. In Gram-positive bacteria, secreted proteins are commonly translocated across the single membrane by the Sec pathway or the two-arginine (Tat) pathway.

## Genes
* secA (IY59_00705): preprotein translocase subunit SecA [K03070; EC 7.4.2.8]
* IY59_18630: preprotein translocase subunit SecB [K03071]
* secD (IY59_02035): preprotein translocase subunit SecD [K03072]
* secE (IY59_20855): preprotein translocase subunit SecE [K03073]
* IY59_02040: preprotein translocase subunit SecF [K03074]
* secG (IY59_16525): preprotein translocase subunit SecG [K03075]
* secY (IY59_17200): preprotein translocase subunit SecY [K03076]
* IY59_13535: signal recognition particle [K03106; EC 3.6.5.4]
* IY59_17950: fused signal recognition particle receptor [K03110]
* IY59_19950: sec-independent protein translocase protein TatA [K03116]
* IY59_19955: sec-independent protein translocase protein TatB [K03117]
* IY59_19960: sec-independent protein translocase protein TatC [K03118]
* yajC (IY59_02030): preprotein translocase subunit YajC [K03210]
* IY59_19325: YidC/Oxa1 family membrane protein insertase [K03217]
* IY59_08750: type III secretion protein C [K03219]
* IY59_08675: type III secretion protein J [K03222]
* IY59_08645: type III secretion protein ATPase [K03224; EC 7.4.2.8]
* ssaR (IY59_08625): type III secretion protein R [K03226]
* IY59_08620: type III secretion protein S [K03227]
* IY59_08615: type III secretion protein T [K03228]
* IY59_08610: type III secretion protein U [K03229]
* tatE (IY59_03125): sec-independent protein translocase protein TatE [K03425]
* IY59_15730: type VI secretion system secreted protein Hcp [K11903]
* IY59_16010: membrane protein [K12340]
* IY59_00700: secretion monitor [K13301]
